One subsystem of Path2Models BMID000000141265, a genome-scale metabolic model of Geobacillus sp. (strain Y412MC10): 3 reactions and 5 genes.
The model assigns no subsystems; reactions are grouped by the KEGG pathway of their KEGG reaction, so a group may be only a fragment of its pathway. Arrows are two-way because the pipeline did not curate directions.

1. retinol:NAD+ oxidoreductase, EC 1.1.1.1, 1.1.1.105
   H(+) + NADH(2-) + retinal <-> all-trans-retinol + NAD(+)  (intracellular)
   Genes: GYMC10_2482 or GYMC10_3212 or GYMC10_4710

2. retinol: NADP+ oxidoreductase, EC 1.1.1.-, 1.1.1.105, 1.1.1.300
   H(+) + retinal + NADPH <-> all-trans-retinol + NADP(+)  (intracellular)
   Genes: GYMC10_2482 or GYMC10_3212 or GYMC10_4710

3. retinyl-palmitate palmitohydrolase, EC 3.1.1.-, 3.1.1.1, 3.1.1.13, 3.1.1.21, 3.1.1.3, 3.1.1.64
   H2O + all-trans-retinyl palmitate <-> H(+) + palmitate + all-trans-retinol  (intracellular)
   Genes: MetaCyc_GH8K_773_MONOMER or MetaCyc_GH8K_819_MONOMER

Subsystem: Retinol metabolism